Biosynthesis of secondary metabolites - Bifidobacterium actinocoloniiforme
KEGG pathway bact01110
Organism: Bifidobacterium actinocoloniiforme (Prokaryotes > Bacteria > Actinomycetota > Bifidobacterium)
Genes are placed on KEGG's reference pathway by orthology. The organism may not use every step.
Class: Pathway map

[C10-C20 isoprenoid biosynthesis, bacteria (module M00364, complete in this genome)]
(1) Dimethylallyl diphosphate + Isopentenyl diphosphate <=> Geranyl diphosphate. Dimethylallyl diphosphate + Isopentenyl diphosphate <=> Diphosphate + Geranyl diphosphate (R01658, EC 2.5.1.1). Catalysed by geranylgeranyl diphosphate synthase, type I: AB656_02780.
(2) Geranyl diphosphate + Isopentenyl diphosphate <=> trans,trans-Farnesyl diphosphate. Geranyl diphosphate + Isopentenyl diphosphate <=> Diphosphate + trans,trans-Farnesyl diphosphate (R02003, EC 2.5.1.10). Catalysed by geranylgeranyl diphosphate synthase, type I: AB656_02780.
(3) trans,trans-Farnesyl diphosphate + Isopentenyl diphosphate <=> Geranylgeranyl diphosphate. trans,trans-Farnesyl diphosphate + Isopentenyl diphosphate <=> Diphosphate + Geranylgeranyl diphosphate (R02061, EC 2.5.1.29). Catalysed by geranylgeranyl diphosphate synthase, type I: AB656_02780.

[C5 isoprenoid biosynthesis, mevalonate pathway (module M00095, partly present)]
(1) Acetyl-CoA <=> Acetoacetyl-CoA. Reaction R00238. No gene is listed for this step.
(2) Acetoacetyl-CoA + Acetyl-CoA <=> (S)-3-Hydroxy-3-methylglutaryl-CoA. Reaction R01978. No gene is listed for this step.
(3) (S)-3-Hydroxy-3-methylglutaryl-CoA <=> (R)-Mevalonate. Reaction R02082. No gene is listed for this step.
(4) (R)-Mevalonate <=> (R)-5-Phosphomevalonate. ATP + (R)-Mevalonate <=> ADP + (R)-5-Phosphomevalonate (R02245, EC 2.7.1.36). Catalysed by mevalonate kinase: AB656_06350.
(5) (R)-5-Phosphomevalonate <=> (R)-5-Diphosphomevalonate. ATP + (R)-5-Phosphomevalonate <=> ADP + (R)-5-Diphosphomevalonate (R03245, EC 2.7.4.2). Catalysed by phosphomevalonate kinase: AB656_06360.
(6) (R)-5-Diphosphomevalonate <=> Isopentenyl diphosphate. ATP + (R)-5-Diphosphomevalonate <=> ADP + Orthophosphate + Isopentenyl diphosphate + CO2 (R01121, EC 4.1.1.33). Catalysed by diphosphomevalonate decarboxylase: AB656_06355.
(7) Isopentenyl diphosphate <=> Dimethylallyl diphosphate (R01123, EC 5.3.3.2). Catalysed by isopentenyl-diphosphate Delta-isomerase: AB656_06365.

[Ornithine-ammonia cycle (module M00978, partly present)]
(1) Ammonia <=> L-Glutamine. ATP + L-Glutamate + Ammonia <=> ADP + Orthophosphate + L-Glutamine (R00253, EC 6.3.1.2). Catalysed by glutamine synthetase: AB656_00885, AB656_03305.
(2) L-Glutamine <=> Carbamoyl phosphate. 2 ATP + L-Glutamine + HCO3- + H2O <=> 2 ADP + Orthophosphate + L-Glutamate + Carbamoyl phosphate (R00575, EC 6.3.5.5). Catalysed by carbamoyl-phosphate synthase large subunit: carB (AB656_03560); carbamoyl-phosphate synthase small subunit: AB656_03565.
(3) Carbamoyl phosphate <=> L-Citrulline. Reaction R01398. No gene is listed for this step.
(4) L-Citrulline <=> N-(L-Arginino)succinate. ATP + L-Citrulline + L-Aspartate <=> AMP + Diphosphate + N-(L-Arginino)succinate (R01954, EC 6.3.4.5). Catalysed by argininosuccinate synthase: AB656_00500.
(5) N-(L-Arginino)succinate <=> L-Arginine. N-(L-Arginino)succinate <=> Fumarate + L-Arginine (R01086, EC 4.3.2.1). Catalysed by argininosuccinate lyase: AB656_00495.
(6) L-Arginine <=> CO2 + Ammonia. Reaction R13308. No gene is listed for this step.

[Further reactions]
Pyruvate <=> (S)-2-Acetolactate. (S)-2-Acetolactate + CO2 <=> 2 Pyruvate (R00226, EC 2.2.1.6). Catalysed by acetolactate synthase I/II/III large subunit: AB656_07350; acetolactate synthase I/III small subunit: AB656_07345.
3-Methyl-2-oxobutanoic acid <=> L-Valine. L-Valine + 2-Oxoglutarate <=> 3-Methyl-2-oxobutanoic acid + L-Glutamate (R01214, EC 2.6.1.42). Catalysed by branched-chain amino acid aminotransferase: AB656_02460.
2-Oxobutanoate <=> (S)-2-Aceto-2-hydroxybutanoate. Pyruvate + 2-Oxobutanoate <=> (S)-2-Aceto-2-hydroxybutanoate + CO2 (R08648, EC 2.2.1.6). Catalysed by acetolactate synthase I/II/III large subunit: AB656_07350; acetolactate synthase I/III small subunit: AB656_07345.
(S)-3-Methyl-2-oxopentanoic acid <=> L-Isoleucine. L-Isoleucine + 2-Oxoglutarate <=> (S)-3-Methyl-2-oxopentanoic acid + L-Glutamate (R02199, EC 2.6.1.42). Catalysed by branched-chain amino acid aminotransferase: AB656_02460.
L-Histidinol phosphate <=> L-Histidinol. L-Histidinol phosphate + H2O <=> L-Histidinol + Orthophosphate (R03013, EC 3.1.3.15). Catalysed by histidinol-phosphatase (PHP family): AB656_04900.
L-Glutamate <=> L-Glutamyl-tRNA(Glu). tRNA(Glu) + L-Glutamate + ATP <=> L-Glutamyl-tRNA(Glu) + Diphosphate + AMP (R05578, EC 6.1.1.17). Catalysed by glutamyl-tRNA synthetase: AB656_04680.
Protoporphyrin <=> Heme. Protoporphyrin + Fe2+ <=> Heme + 2 H+ (R00310, EC 4.98.1.1). Catalysed by protoporphyrin/coproporphyrin ferrochelatase: AB656_01825.
2-Phosphoglycolate <=> Glycolate. 2-Phosphoglycolate + H2O <=> Glycolate + Orthophosphate (R01334, EC 3.1.3.18). Catalysed by phosphoglycolate phosphatase: AB656_02055.
Hydrogen peroxide <=> Oxygen. 2 Hydrogen peroxide <=> Oxygen + 2 H2O (R00009, EC 1.11.1.6). Catalysed by catalase: AB656_04840.
Glycine <=> L-Serine. 5,10-Methylenetetrahydrofolate + Glycine + H2O <=> Tetrahydrofolate + L-Serine (R00945, EC 2.1.2.1). Catalysed by glycine hydroxymethyltransferase: AB656_02520.
Glycine <=> Ammonia. Glycine + Tetrahydrofolate + NAD+ <=> 5,10-Methylenetetrahydrofolate + Ammonia + CO2 + NADH + H+ (R01221, EC 1.4.1.27). Catalysed by dihydrolipoyl dehydrogenase: AB656_03295; glycine cleavage system H protein: AB656_00295.
Riboflavin <=> FMN. ATP + Riboflavin <=> ADP + FMN (R00549, EC 2.7.1.26). Catalysed by riboflavin kinase / FMN adenylyltransferase: AB656_07170.
FMN <=> FAD. ATP + FMN <=> Diphosphate + FAD (R00161, EC 2.7.7.2). Catalysed by riboflavin kinase / FMN adenylyltransferase: AB656_07170.
D-Fructose 6-phosphate <=> D-Mannose 6-phosphate. D-Mannose 6-phosphate <=> D-Fructose 6-phosphate (R00772, EC 5.3.1.8). Catalysed by mannose-6-phosphate isomerase: AB656_04420.
D-Mannose 1-phosphate <=> GDP-mannose. GTP + D-Mannose 1-phosphate <=> Diphosphate + GDP-mannose (R00885, EC 2.7.7.13). Catalysed by mannose-1-phosphate guanylyltransferase: AB656_07430.
L-Methionine <=> S-Adenosyl-L-methionine. Orthophosphate + Diphosphate + S-Adenosyl-L-methionine <=> ATP + L-Methionine + H2O (R00177, EC 2.5.1.6). Catalysed by S-adenosylmethionine synthetase: AB656_03545.
2-Dehydro-3-deoxy-D-arabino-heptonate 7-phosphate <=> 3-Dehydroquinate. 2-Dehydro-3-deoxy-D-arabino-heptonate 7-phosphate <=> 3-Dehydroquinate + Orthophosphate (R03083, EC 4.2.3.4). Catalysed by shikimate kinase / 3-dehydroquinate synthase: AB656_01770.
Shikimate <=> Shikimate 3-phosphate. ATP + Shikimate <=> ADP + Shikimate 3-phosphate (R02412, EC 2.7.1.71). Catalysed by shikimate kinase / 3-dehydroquinate synthase: AB656_01770.
Citrate <=> cis-Aconitate. Citrate <=> cis-Aconitate + H2O (R01325, EC 4.2.1.3). Catalysed by aconitate hydratase A / 2-methylisocitrate dehydratase: AB656_06865.
cis-Aconitate <=> Isocitrate. Isocitrate <=> cis-Aconitate + H2O (R01900, EC 4.2.1.3). Catalysed by aconitate hydratase A / 2-methylisocitrate dehydratase: AB656_06865.
Chorismate <=> Anthranilate. Chorismate + Ammonia <=> Anthranilate + Pyruvate + H2O (R00985, EC 4.1.3.27). Catalysed by anthranilate synthase component II: AB656_05360.
Chorismate <=> Anthranilate. Chorismate + L-Glutamine <=> Anthranilate + Pyruvate + L-Glutamate (R00986, EC 4.1.3.27). Catalysed by anthranilate synthase component II: AB656_05360.
2-Dehydropantoate <=> (R)-Pantoate. (R)-Pantoate + NADP+ <=> 2-Dehydropantoate + NADPH + H+ (R02472, EC 1.1.1.169). Catalysed by 2-dehydropantoate 2-reductase: AB656_06190.
dTDP-glucose <=> dTDP-4-oxo-6-deoxy-D-glucose. dTDP-glucose <=> dTDP-4-oxo-6-deoxy-D-glucose + H2O (R06513, EC 4.2.1.46). Catalysed by dTDP-glucose 4,6-dehydratase: AB656_04765.
trans,trans-Farnesyl diphosphate <=> di-trans,poly-cis-Undecaprenyl diphosphate. trans,trans-Farnesyl diphosphate + 8 Isopentenyl diphosphate <=> di-trans,poly-cis-Undecaprenyl diphosphate + 8 Diphosphate (R06447, EC 2.5.1.31). Catalysed by undecaprenyl diphosphate synthase: AB656_00795.
cis-beta-D-Glucosyl-2-hydroxycinnamate <=> cis-2-Hydroxycinnamate. cis-beta-D-Glucosyl-2-hydroxycinnamate + H2O <=> cis-2-Hydroxycinnamate + D-Glucose (R04998, EC 3.2.1.21). Catalysed by beta-glucosidase: AB656_00675, AB656_00685, AB656_07140; beta-glucosidase: AB656_05380.
Pyruvate <=> Phosphoenolpyruvate. ATP + Pyruvate <=> ADP + Phosphoenolpyruvate (R00200, EC 2.7.1.40). Catalysed by pyruvate kinase: AB656_01570.
Pyruvate <=> Acetyl-CoA. Pyruvate + CoA + NAD+ <=> Acetyl-CoA + CO2 + NADH + H+ (R00209, EC 1.2.1.104). Catalysed by dihydrolipoyl dehydrogenase: AB656_03295.
Dimethylallyl diphosphate <=> tRNA containing 6-isopentenyladenosine. Dimethylallyl diphosphate + tRNA adenine <=> Diphosphate + tRNA containing 6-isopentenyladenosine (R01122, EC 2.5.1.75). Catalysed by tRNA dimethylallyltransferase: AB656_02850.
Menaquinone <=> Menaquinol. Menaquinone + H+ + NADH <=> Menaquinol + NAD+ (R02964, EC 1.6.5.2). Catalysed by NAD(P)H dehydrogenase (quinone): AB656_01395.
Phylloquinol <=> Phylloquinone. Phylloquinone + NADH + H+ <=> Phylloquinol + NAD+ (R03816, EC 1.6.5.2). Catalysed by NAD(P)H dehydrogenase (quinone): AB656_01395.
Diacetyl <=> (S)-Acetoin. Diacetyl + NADH + H+ <=> (S)-Acetoin + NAD+ (R09078, EC 1.1.1.304). Catalysed by meso-butanediol dehydrogenase / (S,S)-butanediol dehydrogenase / diacetyl reductase: AB656_00255.
2-Oxoglutarate <=> Succinyl-CoA. 2-Oxoglutarate + CoA + NAD+ <=> Succinyl-CoA + CO2 + NADH + H+ (R08549, EC 1.2.1.105). Catalysed by dihydrolipoyl dehydrogenase: AB656_03295.
L-Glutamate <=> L-Glutamyl 5-phosphate. ATP + L-Glutamate <=> ADP + L-Glutamyl 5-phosphate (R00239, EC 2.7.2.11). Catalysed by glutamate 5-kinase: AB656_04940.
3-Phospho-D-glycerate <=> 3-Phospho-D-glyceroyl phosphate. ATP + 3-Phospho-D-glycerate <=> ADP + 3-Phospho-D-glyceroyl phosphate (R01512, EC 2.7.2.3). Catalysed by phosphoglycerate kinase: pgk (AB656_02315).
L-Serine <=> Pyruvate. L-Serine <=> Pyruvate + Ammonia (R00220, EC 4.3.1.17). Catalysed by L-serine dehydratase: AB656_04590, AB656_04595.
L-Cystathionine <=> L-Homocysteine. L-Cystathionine + H2O <=> L-Homocysteine + Ammonia + Pyruvate (R01286, EC 4.4.1.13). Catalysed by cysteine-S-conjugate beta-lyase: AB656_00705, AB656_01690.
2-Oxo-5-methylthiopentanoic acid <=> Homomethionine. 2-Oxo-5-methylthiopentanoic acid + L-Amino acid <=> Homomethionine + 2-Oxo acid (R08622, EC 2.6.1.-). Catalysed by branched-chain amino acid aminotransferase: AB656_02460.
L-Homocysteine <=> L-Methionine. 5-Methyltetrahydropteroyltri-L-glutamate + L-Homocysteine <=> Tetrahydropteroyltri-L-glutamate + L-Methionine (R04405, EC 2.1.1.14). Catalysed by 5-methyltetrahydropteroyltriglutamate--homocysteine methyltransferase: AB656_02415.
D-Glycerate <=> 2-Phospho-D-glycerate. D-Glycerate + ATP <=> 2-Phospho-D-glycerate + ADP (R08572, EC 2.7.1.165). Catalysed by glycerate 2-kinase: AB656_00405.
2-Phospho-D-glycerate <=> Phosphoenolpyruvate. 2-Phospho-D-glycerate <=> Phosphoenolpyruvate + H2O (R00658, EC 4.2.1.11). Catalysed by enolase 1/2/3: eno (AB656_01420).
2-Phospho-D-glycerate <=> 3-Phospho-D-glycerate (R01518, EC 5.4.2.11). Catalysed by 2,3-bisphosphoglycerate-dependent phosphoglycerate mutase: gpmA (AB656_02355), AB656_04440.
Ammonia <=> L-Glutamine. L-Glutamine + H2O <=> L-Glutamate + Ammonia (R00256, EC 6.3.5.5). Catalysed by carbamoyl-phosphate synthase large subunit: carB; carbamoyl-phosphate synthase small subunit: AB656_03565.
L-Proline <=> (S)-1-Pyrroline-5-carboxylate. L-Proline + NAD+ <=> (S)-1-Pyrroline-5-carboxylate + NADH + H+ (R01248, EC 1.5.1.2). Catalysed by pyrroline-5-carboxylate reductase: AB656_01360.
L-Proline <=> (S)-1-Pyrroline-5-carboxylate. L-Proline + NADP+ <=> (S)-1-Pyrroline-5-carboxylate + NADPH + H+ (R01251, EC 1.5.1.2). Catalysed by pyrroline-5-carboxylate reductase: AB656_01360.
Links sn-Glycerol 3-phosphate and Glycerol. sn-Glycerol 3-phosphate + H2O <=> Glycerol + Orthophosphate (R00841, EC 3.1.3.21). Catalysed by glycerol-1-phosphatase: AB656_03230.
Phosphatidate <=> CDP-diacylglycerol. CTP + Phosphatidate <=> Diphosphate + CDP-diacylglycerol (R01799, EC 2.7.7.41). Catalysed by phosphatidate cytidylyltransferase: AB656_02005.
Phosphatidate <=> 1-Acyl-sn-glycerol 3-phosphate. Phosphatidate + CoA <=> 1-Acyl-sn-glycerol 3-phosphate + Acyl-CoA (R02241, EC 2.3.1.51). Catalysed by 1-acyl-sn-glycerol-3-phosphate acyltransferase: AB656_02790.
L-Glutamate 5-semialdehyde <=> L-Glutamyl 5-phosphate. L-Glutamate 5-semialdehyde + Orthophosphate + NADP+ <=> L-Glutamyl 5-phosphate + NADPH + H+ (R03313, EC 1.2.1.41). Catalysed by glutamate-5-semialdehyde dehydrogenase: AB656_02515.
sn-Glycerol 3-phosphate <=> Glycerone phosphate. sn-Glycerol 3-phosphate + NAD+ <=> Glycerone phosphate + NADH + H+ (R00842, EC 1.1.1.94). Catalysed by glycerol-3-phosphate dehydrogenase (NAD(P)+): AB656_07210.
sn-Glycerol 3-phosphate <=> Glycerone phosphate. sn-Glycerol 3-phosphate + NADP+ <=> Glycerone phosphate + NADPH + H+ (R00844, EC 1.1.1.94). Catalysed by glycerol-3-phosphate dehydrogenase (NAD(P)+): AB656_07210.
D-Ribulose 5-phosphate <=> D-Xylulose 5-phosphate (R01529, EC 5.1.3.1). Catalysed by ribulose-phosphate 3-epimerase: AB656_02020.
D-Fructose 1,6-bisphosphate <=> Glycerone phosphate + D-Glyceraldehyde 3-phosphate (R01068, EC 4.1.2.13). Catalysed by fructose-bisphosphate aldolase, class II: AB656_05575.
D-Glyceraldehyde 3-phosphate <=> Glycerone phosphate (R01015, EC 5.3.1.1). Catalysed by triosephosphate isomerase (TIM): AB656_02310.
D-Glyceraldehyde 3-phosphate <=> 3-Phospho-D-glyceroyl phosphate. D-Glyceraldehyde 3-phosphate + Orthophosphate + NAD+ <=> 3-Phospho-D-glyceroyl phosphate + NADH + H+ (R01061, EC 1.2.1.12). Catalysed by glyceraldehyde 3-phosphate dehydrogenase (phosphorylating): AB656_03030.
D-Glyceraldehyde 3-phosphate + D-Fructose 6-phosphate <=> D-Erythrose 4-phosphate + D-Xylulose 5-phosphate. D-Fructose 6-phosphate + D-Glyceraldehyde 3-phosphate <=> D-Erythrose 4-phosphate + D-Xylulose 5-phosphate (R01067, EC 2.2.1.1). Catalysed by transketolase: AB656_02295.
D-Glyceraldehyde 3-phosphate + Sedoheptulose 7-phosphate <=> D-Xylulose 5-phosphate + D-Ribose 5-phosphate. Sedoheptulose 7-phosphate + D-Glyceraldehyde 3-phosphate <=> D-Ribose 5-phosphate + D-Xylulose 5-phosphate (R01641, EC 2.2.1.1). Catalysed by transketolase: AB656_02295.
D-Ribose 5-phosphate <=> 5-Phospho-alpha-D-ribose 1-diphosphate. ATP + D-Ribose 5-phosphate <=> AMP + 5-Phospho-alpha-D-ribose 1-diphosphate (R01049, EC 2.7.6.1). Catalysed by ribose-phosphate pyrophosphokinase: AB656_02500.
D-Ribose 5-phosphate <=> D-Ribulose 5-phosphate (R01056, EC 5.3.1.6). Catalysed by ribose 5-phosphate isomerase A: AB656_04615.
D-Glyceraldehyde 3-phosphate + Sedoheptulose 7-phosphate <=> D-Erythrose 4-phosphate + D-Fructose 6-phosphate. Sedoheptulose 7-phosphate + D-Glyceraldehyde 3-phosphate <=> D-Erythrose 4-phosphate + D-Fructose 6-phosphate (R08575, EC 2.2.1.2). Catalysed by transaldolase: AB656_02300.
2-Oxoadipate <=> Glutaryl-CoA. 2-Oxoadipate + CoA + NAD+ <=> Glutaryl-CoA + CO2 + NADH + H+ (R01933, EC 1.2.1.-). Catalysed by dihydrolipoyl dehydrogenase: AB656_03295.
Propanoyl-CoA <=> (S)-Methylmalonyl-CoA. ATP + Propanoyl-CoA + HCO3- <=> ADP + Orthophosphate + (S)-Methylmalonyl-CoA (R01859, EC 6.4.1.3). Catalysed by propionyl-CoA carboxylase beta subunit: AB656_06620.
D-Glucose 1-phosphate <=> alpha-D-Glucose 6-phosphate (R00959, EC 5.4.2.2). Catalysed by phosphoglucomutase: AB656_04605.
alpha-D-Glucose 6-phosphate <=> beta-D-Glucose 6-phosphate (R02739, EC 5.3.1.9). Catalysed by glucose-6-phosphate isomerase: AB656_07440.
beta-D-Glucose 6-phosphate <=> D-Glucono-1,5-lactone 6-phosphate. beta-D-Glucose 6-phosphate + NADP+ <=> D-Glucono-1,5-lactone 6-phosphate + NADPH + H+ (R02736, EC 1.1.1.363, 1.1.1.49). Catalysed by glucose-6-phosphate 1-dehydrogenase: AB656_06520.
D-Glucono-1,5-lactone 6-phosphate <=> 6-Phospho-D-gluconate. D-Glucono-1,5-lactone 6-phosphate + H2O <=> 6-Phospho-D-gluconate (R02035, EC 3.1.1.31). Catalysed by 6-phosphogluconolactonase: AB656_06510.
6-Phospho-D-gluconate <=> D-Ribulose 5-phosphate. 6-Phospho-D-gluconate + NADP+ <=> D-Ribulose 5-phosphate + CO2 + NADPH + H+ (R01528, EC 1.1.1.44). Catalysed by 6-phosphogluconate dehydrogenase: AB656_06460, AB656_06495.
6-Phospho-D-gluconate <=> D-Ribulose 5-phosphate. 6-Phospho-D-gluconate + NAD+ <=> D-Ribulose 5-phosphate + CO2 + NADH + H+ (R10221, EC 1.1.1.343). Catalysed by 6-phosphogluconate dehydrogenase: AB656_06460, AB656_06495.
beta-D-Glucose 6-phosphate <=> D-Glucono-1,5-lactone 6-phosphate. beta-D-Glucose 6-phosphate + NAD+ <=> D-Glucono-1,5-lactone 6-phosphate + NADH + H+ (R10907, EC 1.1.1.363). Catalysed by glucose-6-phosphate 1-dehydrogenase: AB656_06520.
alpha-D-Glucose 6-phosphate <=> beta-D-Fructose 6-phosphate (R02740, EC 5.3.1.9). Catalysed by glucose-6-phosphate isomerase: AB656_07440.
alpha-D-Glucose 6-phosphate <=> D-Fructose 6-phosphate (R13199, EC 5.3.1.9). Catalysed by glucose-6-phosphate isomerase: AB656_07440.
D-Glucose 1-phosphate <=> D-Glucose 6-phosphate (R08639, EC 5.4.2.2). Catalysed by phosphoglucomutase: AB656_04605.
D-Glucose 6-phosphate <=> D-Fructose 6-phosphate (R00771, EC 5.3.1.9). Catalysed by glucose-6-phosphate isomerase: AB656_07440.
D-Glucose 6-phosphate <=> 1D-myo-Inositol 3-phosphate (R07324, EC 5.5.1.4). Catalysed by myo-inositol-1-phosphate synthase: AB656_05095.
1D-myo-Inositol 3-phosphate <=> myo-Inositol. 1D-myo-Inositol 3-phosphate + H2O <=> myo-Inositol + Orthophosphate (R01187, EC 3.1.3.25). Catalysed by myo-inositol-1(or 4)-monophosphatase: AB656_03530.
Succinate <=> Fumarate. Quinone + Succinate <=> Hydroquinone + Fumarate (R02164, EC 1.3.5.1). Catalysed by succinate dehydrogenase flavoprotein subunit: AB656_01305; succinate dehydrogenase iron-sulfur subunit: AB656_01300.
L-Threonine <=> Glycine. L-Threonine <=> Glycine + Acetaldehyde (R00751, EC 4.1.2.48). Catalysed by threonine aldolase: AB656_03635.
Fe-coproporphyrin III <=> Coproporphyrin III. Fe-coproporphyrin III + 2 H+ <=> Coproporphyrin III + Fe2+ (R11329, EC 4.99.1.9). Catalysed by protoporphyrin/coproporphyrin ferrochelatase: AB656_01825.
Aminofructose 6-phosphate <=> Iminoerythrose 4-phosphate. Aminofructose 6-phosphate + D-Ribose 5-phosphate <=> Iminoerythrose 4-phosphate + Sedoheptulose 7-phosphate (R06590, EC 2.2.1.1). Catalysed by transketolase: AB656_02295.
AMP <=> ADP. ATP + AMP <=> 2 ADP (R00127, EC 2.7.4.3). Catalysed by adenylate kinase: AB656_07085.
IMP <=> Xanthosine 5'-phosphate. IMP + NAD+ + H2O <=> Xanthosine 5'-phosphate + NADH + H+ (R01130, EC 1.1.1.205). Catalysed by IMP dehydrogenase: AB656_03825.
Xanthosine 5'-phosphate <=> Xanthine. Xanthosine 5'-phosphate + Diphosphate <=> Xanthine + 5-Phospho-alpha-D-ribose 1-diphosphate (R02142, EC 2.4.2.22, 2.4.2.8). Catalysed by hypoxanthine phosphoribosyltransferase: AB656_04310; xanthine phosphoribosyltransferase: AB656_01695.
Xanthosine 5'-phosphate <=> Xanthosine. Xanthosine 5'-phosphate + H2O <=> Xanthosine + Orthophosphate (R02719, EC 3.1.3.5). Catalysed by 5'-nucleotidase: AB656_02490.
L-Asparagine <=> L-Aspartate. ATP + L-Aspartate + L-Glutamine + H2O <=> AMP + Diphosphate + L-Asparagine + L-Glutamate (R00578, EC 6.3.5.4). Catalysed by asparagine synthase (glutamine-hydrolysing): AB656_06015.
(S)-Lactate <=> Pyruvate. (S)-Lactate + NAD+ <=> Pyruvate + NADH + H+ (R00703, EC 1.1.1.27). Catalysed by L-lactate dehydrogenase: AB656_00910.
Ethanol <=> Acetaldehyde. Ethanol + NAD+ <=> Acetaldehyde + NADH + H+ (R00754, EC 1.1.1.1). Catalysed by S-(hydroxymethyl)glutathione dehydrogenase / alcohol dehydrogenase: AB656_04475; acetaldehyde dehydrogenase / alcohol dehydrogenase: AB656_06970.
L-Leucine <=> 4-Methyl-2-oxopentanoate. L-Leucine + 2-Oxoglutarate <=> 4-Methyl-2-oxopentanoate + L-Glutamate (R01090, EC 2.6.1.42). Catalysed by branched-chain amino acid aminotransferase: AB656_02460.
alpha-D-Glucose <=> beta-D-Glucose (R01602, EC 5.1.3.3). Catalysed by aldose 1-epimerase: AB656_03045.
beta-D-Glucose <=> beta-D-Glucose 6-phosphate. Polyphosphate + beta-D-Glucose <=> Polyphosphate + beta-D-Glucose 6-phosphate (R02187, EC 2.7.1.63). Catalysed by polyphosphate glucokinase: AB656_03360.
Apo-[acyl-carrier protein] <=> Acyl-carrier protein. CoA + Apo-[acyl-carrier protein] <=> Adenosine 3',5'-bisphosphate + Acyl-carrier protein (R01625, EC 2.7.8.7). Catalysed by holo-[acyl-carrier protein] synthase: AB656_06640.
alpha-D-Glucose <=> alpha-D-Glucose 6-phosphate. Polyphosphate + alpha-D-Glucose <=> Polyphosphate + alpha-D-Glucose 6-phosphate (R02189, EC 2.7.1.63). Catalysed by polyphosphate glucokinase: AB656_03360.
Prunasin <=> Mandelonitrile. Prunasin + H2O <=> Mandelonitrile + D-Glucose (R02558, EC 3.2.1.21). Catalysed by beta-glucosidase: AB656_00675, AB656_00685, AB656_07140; beta-glucosidase: AB656_05380.
(R,R)-Butane-2,3-diol <=> (R)-Acetoin. (R,R)-Butane-2,3-diol + NAD+ <=> (R)-Acetoin + NADH + H+ (R02946, EC 1.1.1.4). Catalysed by meso-butanediol dehydrogenase / (S,S)-butanediol dehydrogenase / diacetyl reductase: AB656_00255.
Prunasin <=> Amygdalin. Prunasin + D-Glucose <=> Amygdalin + H2O (R02985, EC 3.2.1.21). Catalysed by beta-glucosidase: AB656_00675, AB656_00685, AB656_07140; beta-glucosidase: AB656_05380.
(S,S)-Butane-2,3-diol <=> (S)-Acetoin. (S,S)-Butane-2,3-diol + NAD+ <=> (S)-Acetoin + NADH + H+ (R03707, EC 1.1.1.76). Catalysed by meso-butanediol dehydrogenase / (S,S)-butanediol dehydrogenase / diacetyl reductase: AB656_00255.
1-(5'-Phosphoribosyl)-5-amino-4-(N-succinocarboxamide)-imidazole <=> 1-(5'-Phosphoribosyl)-5-amino-4-imidazolecarboxamide. 1-(5'-Phosphoribosyl)-5-amino-4-(N-succinocarboxamide)-imidazole <=> Fumarate + 1-(5'-Phosphoribosyl)-5-amino-4-imidazolecarboxamide (R04559, EC 4.3.2.2). Catalysed by adenylosuccinate lyase: AB656_03515.
N6-Acetyl-LL-2,6-diaminoheptanedioate <=> N-Acetyl-L-2-amino-6-oxopimelate. N6-Acetyl-LL-2,6-diaminoheptanedioate + 2-Oxoglutarate <=> N-Acetyl-L-2-amino-6-oxopimelate + L-Glutamate (R04467, EC 2.6.1.-). Catalysed by aminotransferase: AB656_01675.
meso-2,3-Butanediol <=> (R)-Acetoin. meso-2,3-Butanediol + NAD+ <=> (R)-Acetoin + NADH + H+ (R10505, EC 1.1.1.-). Catalysed by meso-butanediol dehydrogenase / (S,S)-butanediol dehydrogenase / diacetyl reductase: AB656_00255.
UDP-glucose <=> D-Glucose 1-phosphate. UTP + D-Glucose 1-phosphate <=> Diphosphate + UDP-glucose (R00289, EC 2.7.7.9). Catalysed by UTP--glucose-1-phosphate uridylyltransferase: AB656_02080.
D-Fructose <=> D-Fructose 6-phosphate. ATP + D-Fructose <=> ADP + D-Fructose 6-phosphate (R00760, EC 2.7.1.4). Catalysed by fructokinase: AB656_03110.
Sucrose <=> D-Fructose. Sucrose + H2O <=> D-Fructose + D-Glucose (R00801, EC 3.2.1.20, 3.2.1.26). Catalysed by alpha-glucosidase: AB656_00355, AB656_06305; beta-fructofuranosidase: AB656_00815, AB656_06285.
Enzyme N6-(dihydrolipoyl)lysine + NAD+ <=> Enzyme N6-(lipoyl)lysine + NADH + H+ (R07618, EC 1.8.1.4). Catalysed by dihydrolipoyl dehydrogenase: AB656_03295.

[Modules complete in this genome]
C10-C20 isoprenoid biosynthesis, bacteria (M00364)
C10-C20 isoprenoid biosynthesis, archaea (M00365)
